One subsystem of EMBL GEMs Streptococcus salivarius NCTC 8618, a genome-scale metabolic model of Streptococcus salivarius NCTC 8618: 10 reactions and 8 genes.
The model file names no subsystems; reactions are grouped by the subsystem or pathway that their identifiers have in BiGG, VMH, KEGG or MetaCyc, so a group may be only a fragment of its pathway.

1. Acetylornithine deacetylase, EC 3.5.1.14, 3.5.1.16
   N2-Acetyl-L-ornithine + H2O → Acetate + L Ornithine  (cytosol)

2. N6 acetyl LL 2 6 diaminoheptanedioate amidohydrolase
   H2O + N6 Acetyl LL 2 6 diaminopimelate ⇌ LL-2,6-Diaminoheptanedioate + Acetate  (cytosol)
   Genes: WP_038676847.1

3. Ornithine transacetylase, EC 2.3.1.35
   N2-Acetyl-L-ornithine + L-Glutamate ⇌ N-Acetyl-L-glutamate + L Ornithine  (cytosol)
   Genes: WP_038675450.1

4. Tetrahydrodipicolinate acetyltransferase, EC 2.3.1.-, 2.3.1.89
   Acetyl-CoA + H2O + 2,3,4,5-Tetrahydrodipicolinate → CoA + N Acetyl L 2 amino 6 oxopimelate  (cytosol)
   Genes: WP_002886999.1

5. Acetyl L L diaminopimelate aminotransferase
   L-Glutamate + N Acetyl L 2 amino 6 oxopimelate → 2-Oxoglutarate + N6 Acetyl LL 2 6 diaminopimelate  (cytosol)
   Genes: WP_038674977.1

6. Histidinol phosphate transaminase, EC 2.6.1.9
   L-Glutamate + 3-(Imidazol-4-yl)-2-oxopropyl phosphate → 2-Oxoglutarate + H+ + L-Histidinol phosphate  (cytosol)
   Genes: WP_038675796.1

7. Phosphoribosyl AMP cyclohydrolase, EC 3.5.4.19
   H+ + H2O + 1-(5-Phosphoribosyl)-AMP → 1-(5-Phosphoribosyl)-5-[(5-phosphoribosylamino)methylideneamino]imidazole-4-carboxamide  (cytosol)
   Genes: WP_002884043.1

8. O succinylhomoserine lyase  methanethiol, EC 4.2.99.9
   O-Succinyl-L-homoserine + Methanethiol → H+ + L-Methionine + Succinate  (cytosol)
   Genes: WP_038675324.1

9. L methionine R oxide  H2O2
   Hydrogen peroxide + L-Methionine → H2O + L methionine R oxide  (cytosol)
   Genes: WP_038676293.1

10. L methionine R oxide reductase  trdrd
   Reduced thioredoxin + L methionine R oxide → H2O + L-Methionine + Oxidized thioredoxin  (cytosol)
   Genes: WP_038676293.1

Subsystem: Amino acids and related molecules